Glutamate metabolism in Escherichia coli (genome 562.13554)
Subsystem of BiGGr 562_13554, a genome-scale metabolic model of Escherichia coli (genome 562.13554). It holds 4 reactions and 6 genes.
The model file names no subsystems; reactions are grouped by the subsystem or pathway that their identifiers have in BiGG, VMH, KEGG or MetaCyc, so a group may be only a fragment of its pathway.

1. glutaminase (GLUNpp), EC 1.4.1.13, 1.4.7.1, 3.5.1.2
   L-glutamine + water → L-glutamate(1-) + ammonium  (periplasm)
   Genes: POGFGMIM_03726

2. Glutamate Decarboxylase (GLUDC), EC 4.1.1.15
   L-glutamate(1-) + hydron → gamma-aminobutyric acid + carbon dioxide  (cytosol)
   Genes: POGFGMIM_04293 or POGFGMIM_01756

3. glutamate synthase (NADPH) (GLUSy), EC 1.4.1.13
   2-oxoglutarate(2-) + L-glutamine + hydron + NADPH(4-) → 2 L-glutamate(1-) + NADP(3-)  (cytosol)
   Genes: POGFGMIM_03975 and POGFGMIM_03974

4. glutamine synthetase (GLNS), EC 6.3.1.2
   ATP(4-) + L-glutamate(1-) + ammonium → ADP(3-) + L-glutamine + hydron + hydrogenphosphate  (cytosol)
   Genes: POGFGMIM_04706